1496.6005.PATRIC.KEGGprot.bhi (csbl/cdifficile_diet_interactions): Exchange and demand reactions
Organism: an organism or community that the file does not name
48 reactions.

Boundary reactions, extracellular, both ways: HYXN; L-Glutamate; L-Tyrosine; Na+; K+; L-Phenylalanine; Ca2+; L-Arginine; PAN; Nicotinamide; L-Leucine; L-Histidine; L-Isoleucine; L-Methionine; L-Lysine; Fe2+; Phosphate; Cytosine; Nitrate; Folate; Sulfite; Riboflavin; Mg; L-Tryptophan; Cl-; Sucrose; Co2+; L-Valine; Pyridoxol; L-Proline; BIOT; Mn2+; Nitrite; Trithionate; H+; H2O; Menaquinol 8; D-glucose-6-phosphate; L-Alanine; L-Asparagine; L-Aspartate; L-Cysteine; L-Glutamine; Glycine; L-Serine; L-Threonine; D-Glucose.
Boundary reactions, cytosol, leaves the system: Biomass.